AGORA 1.03 Bacteroides intestinalis 341, DSM 17393: Others
Organism: Bacteroides intestinalis 341, DSM 17393
3 reactions and 2 genes.

1. NADPH protein-disulfide oxidoreductase
   Nicotinamide adenine dinucleotide phosphate + Protein dithiol ⇌ proton + Nicotinamide adenine dinucleotide phosphate - reduced + Protein disulfide  (cytosol)
   Genes: 471870.8.peg.2796

2. RE3351C
   5-Hydroxyisourate + Water ⇌ (R)-Allantoin + carbon dioxide  (cytosol)

3. Peptide-methionine thioredoxin-disulfide S-oxidoreductase
   Water + Peptide-L-methionine + Oxidized thioredoxin ⇌ Peptide-L-methionine (R)-S-oxide + Reduced thioredoxin  (cytosol)
   Genes: 471870.8.peg.4614